# Metabolic pathways - Vicugna pacos (alpaca) (part 10 of 14)
KEGG pathway vpc01100
Organism: Vicugna pacos (alpaca) (Eukaryotes > Animals > Mammals > Artiodactyla)
Projected from a reference pathway through KEGG orthologs, so not all of it need apply to this organism.

[Further reactions]
- N(omega)-Hydroxyarginine <=> Nitric oxide. NADPH + 2 N(omega)-Hydroxyarginine + 2 Oxygen + H+ <=> NADP+ + 2 Nitric oxide + 2 L-Citrulline + 2 H2O (R00111, EC 1.14.13.39). Catalysed by nitric-oxide synthase, brain: NOS1; nitric-oxide synthase, inducible: NOS2; nitric-oxide synthase, endothelial: NOS3.
- 4-Guanidinobutanoate <=> 4-Aminobutanoate. L-Arginine + 4-Aminobutanoate <=> L-Ornithine + 4-Guanidinobutanoate (R01989, EC 2.1.4.1). Catalysed by glycine amidinotransferase: GATM.
- 4-Aminobutanoate <=> Homocarnosine. ATP + L-Histidine + 4-Aminobutanoate <=> ADP + Orthophosphate + Homocarnosine (R01991, EC 6.3.2.11). Catalysed by carnosine synthase: CARNS1.
- 4-Aminobutanoate <=> Homocarnosine. Homocarnosine + H2O <=> 4-Aminobutanoate + L-Histidine (R01992, EC 3.4.13.18, 3.4.13.20). Catalysed by beta-Ala-His dipeptidase: CNDP1; cytosolic nonspecific dipeptidase: CNDP2.
- 4-Guanidinobutanoate <=> 4-Aminobutanoate. 4-Guanidinobutanoate + H2O <=> 4-Aminobutanoate + Urea (R01990, EC 3.5.3.7). Catalysed by taurocyamine/4-guanidinobutanoate/3-guanidinopropanoate hydrolase: AGMAT (102537502).
- D-Arginine <=> 5-Guanidino-2-oxopentanoate. D-Arginine + H2O + Oxygen <=> 5-Guanidino-2-oxopentanoate + Ammonia + Hydrogen peroxide (R02923, EC 1.4.3.3). Catalysed by D-amino-acid oxidase: DAO.
- L-Citrulline <=> L-Arginine. 2 L-Arginine + 4 Oxygen + 3 NADPH + 3 H+ <=> 2 Nitric oxide + 2 L-Citrulline + 3 NADP+ + 4 H2O (R00557, EC 1.14.13.39). Catalysed by nitric-oxide synthase, brain: NOS1; nitric-oxide synthase, inducible: NOS2; nitric-oxide synthase, endothelial: NOS3.
- Pyridoxal phosphate <=> Pyridoxamine phosphate. Pyridoxamine phosphate + H2O + Oxygen <=> Pyridoxal phosphate + Ammonia + Hydrogen peroxide (R00277, EC 1.4.3.5). Catalysed by pyridoxamine 5'-phosphate oxidase: PNPO.
- Pyridoxamine phosphate <=> Pyridoxamine. ATP + Pyridoxamine <=> ADP + Pyridoxamine phosphate (R02493, EC 2.7.1.35). Catalysed by pyridoxine kinase: PDXK.
- Pyridoxamine phosphate <=> Pyridoxamine. Pyridoxamine + Orthophosphate <=> Pyridoxamine phosphate + H2O (R02494, EC 3.1.3.74). Catalysed by pyridoxal phosphate phosphatase PHOSPHO2: PHOSPHO2.
- D-Gluconic acid <=> D-Glucono-1,5-lactone. D-Glucono-1,5-lactone + H2O <=> D-Gluconic acid (R01519, EC 3.1.1.17). Catalysed by gluconolactonase: RGN.
- D-Gluconic acid <=> 6-Phospho-D-gluconate. ATP + D-Gluconic acid <=> ADP + 6-Phospho-D-gluconate (R01737, EC 2.7.1.12). Catalysed by gluconokinase: IDNK (102531060).
- Tryptamine <=> Indole-3-acetaldehyde. Tryptamine + H2O + Oxygen <=> Indole-3-acetaldehyde + Ammonia + Hydrogen peroxide (R02173, EC 1.4.3.22, 1.4.3.4). Catalysed by monoamine oxidase: MAOA, MAOB; diamine oxidase: AOC1 (102536442).
- Tryptamine <=> N-Methyltryptamine. S-Adenosyl-L-methionine + Tryptamine <=> S-Adenosyl-L-homocysteine + N-Methyltryptamine (R02174, EC 2.1.1.49). Catalysed by methyltransferase: INMT (102537199).
- Pregnenolone <=> 3beta-Hydroxypregn-5-en-20-one sulfate. Pregnenolone + Sulfate <=> 3beta-Hydroxypregn-5-en-20-one sulfate + H2O (R08942, EC 3.1.6.2). Catalysed by steryl-sulfatase: STS.
- Pregnenolone <=> 3beta-Hydroxypregn-5-en-20-one sulfate. Pregnenolone + 3'-Phosphoadenylyl sulfate <=> 3beta-Hydroxypregn-5-en-20-one sulfate + Adenosine 3',5'-bisphosphate (R08978, EC 2.8.2.2). Catalysed by alcohol sulfotransferase: SULT2B1.
- 17alpha-Hydroxyprogesterone <=> Androstenedione. 17alpha-Hydroxyprogesterone + [Reduced NADPH---hemoprotein reductase] + Oxygen <=> Androstenedione + Acetate + [Oxidized NADPH---hemoprotein reductase] + H2O (R08518, EC 1.14.14.32). Catalysed by steroid 17alpha-monooxygenase / 17alpha-hydroxyprogesterone deacetylase: CYP17A1.
- Androstenedione <=> 11beta-Hydroxyandrost-4-ene-3,17-dione. 2 Reduced adrenal ferredoxin + Androstenedione + Oxygen + 2 H+ <=> 11beta-Hydroxyandrost-4-ene-3,17-dione + 2 Oxidized adrenal ferredoxin + H2O (R02725, EC 1.14.15.4). Catalysed by steroid 11beta-monooxygenase: 102532708.
- 11beta-Hydroxyandrost-4-ene-3,17-dione <=> Adrenosterone. 11beta-Hydroxyandrost-4-ene-3,17-dione + NADP+ <=> Adrenosterone + NADPH + H+ (R04758, EC 1.1.1.146). Catalysed by corticosteroid 11-beta-dehydrogenase isozyme 1: SAFB, HSD11B1.
- Androstenedione <=> 5alpha-Androstane-3,17-dione. 5alpha-Androstane-3,17-dione + NADP+ <=> Androstenedione + NADPH + H+ (R10242, EC 1.3.1.22). Catalysed by 3-oxo-5-alpha-steroid 4-dehydrogenase 1: SRD5A1; 3-oxo-5-alpha-steroid 4-dehydrogenase 2: SRD5A2; 3-oxo-5-alpha-steroid 4-dehydrogenase 3 / polyprenol reductase: SRD5A3.
- 5alpha-Androstane-3,17-dione <=> Dihydrotestosterone. 5alpha-Androstane-3,17-dione + NADPH + H+ <=> Dihydrotestosterone + NADP+ (R13220, EC 1.1.1.51, 1.1.1.64). Catalysed by aldo-keto reductase family 1 member C3: 102531609, 102541232, 102541486; testosterone 17beta-dehydrogenase (NADP+): HSD17B3.
- 5alpha-Androstane-3,17-dione <=> Dihydrotestosterone. 5alpha-Androstane-3,17-dione + NADH + H+ <=> Dihydrotestosterone + NAD+ (R13221, EC 1.1.1.51). Catalysed by aldo-keto reductase family 1 member C3: 102531609, 102541232, 102541486.
- Androsterone <=> 5alpha-Androstane-3,17-dione. Androsterone + NAD+ <=> 5alpha-Androstane-3,17-dione + NADH + H+ (R02476, EC 1.1.1.239, 1.1.1.-). Catalysed by 17beta-estradiol 17-dehydrogenase / all-trans-retinol dehydrogenase (NAD+) / 3alpha(17beta)-hydroxysteroid dehydrogenase (NAD+): 102527912, 102534817, 107034922; 11-cis-retinol dehydrogenase / 3alpha-hydroxysteroid dehydrogenase: RDH5; retinol dehydrogenase / 3alpha-hydroxysteroid dehydrogenase: DHRS9.
- Androsterone <=> Androsterone glucuronide. Androsterone + UDP-glucuronate <=> Androsterone glucuronide + UDP (R02478, EC 2.4.1.17). Catalysed by glucuronosyltransferase: 102524713, 102524969, 102535025, 102536747, 102545329, 102545586, 102545989, 116280680.
- Progesterone <=> 5beta-Pregnane-3,20-dione. 5beta-Pregnane-3,20-dione + Acceptor <=> Progesterone + Reduced acceptor (R02215, EC 1.3.99.6). Catalysed by 3-oxo-5-beta-steroid 4-dehydrogenase: AKR1D1.
- Progesterone <=> 11beta-Hydroxyprogesterone. Progesterone + 2 Reduced ferredoxin + Oxygen + 2 H+ <=> 11beta-Hydroxyprogesterone + 2 Oxidized ferredoxin + H2O (R02218, EC 1.14.15.4). Catalysed by steroid 11beta-monooxygenase: 102532708.
- 11beta-Hydroxyprogesterone <=> Corticosterone. 11beta-Hydroxyprogesterone + [Reduced NADPH---hemoprotein reductase] + Oxygen <=> Corticosterone + [Oxidized NADPH---hemoprotein reductase] + H2O (R03849, EC 1.14.14.16). Catalysed by steroid 21-monooxygenase: CYP21A2.
- Progesterone <=> 5beta-Pregnane-3,20-dione. Progesterone + NADPH + H+ <=> 5beta-Pregnane-3,20-dione + NADP+ (R02219, EC 1.3.1.3). Catalysed by 3-oxo-5-beta-steroid 4-dehydrogenase: AKR1D1.
- Dehydroepiandrosterone <=> Dehydroepiandrosterone sulfate. Dehydroepiandrosterone sulfate + H2O <=> Dehydroepiandrosterone + Sulfate (R03404, EC 3.1.6.2). Catalysed by steryl-sulfatase: STS.
- Dehydroepiandrosterone <=> Dehydroepiandrosterone sulfate. 3'-Phosphoadenylyl sulfate + Dehydroepiandrosterone <=> Adenosine 3',5'-bisphosphate + Dehydroepiandrosterone sulfate (R03405, EC 2.8.2.2). Catalysed by alcohol sulfotransferase: SULT2B1.
- Estrone <=> Estrone 3-sulfate. 3'-Phosphoadenylyl sulfate + Estrone <=> Adenosine 3',5'-bisphosphate + Estrone 3-sulfate (R02350, EC 2.8.2.4). Catalysed by estrone sulfotransferase: 102525888.
- Estrone <=> Estradiol-17beta. Estradiol-17beta + NAD+ <=> Estrone + NADH + H+ (R02352, EC 1.1.1.51, 1.1.1.62). Catalysed by 17beta-estradiol 17-dehydrogenase: HSD17B1 (102537610); aldo-keto reductase family 1 member C3: 102531609, 102541232, 102541486; 17beta-estradiol 17-dehydrogenase / very-long-chain 3-oxoacyl-CoA reductase: 102541138, HSD17B12 (102543324); 17beta-estradiol 17-dehydrogenase / 3alpha(17beta)-hydroxysteroid dehydrogenase (NAD+): HSD17B2; 17beta-estradiol 17-dehydrogenase / all-trans-retinol dehydrogenase (NAD+) / 3alpha(17beta)-hydroxysteroid dehydrogenase (NAD+): 102527912, 102534817, 107034922; 17beta-estradiol 17-dehydrogenase / 3alpha(17beta)-hydroxysteroid dehydrogenase (NAD+) / 3-oxoacyl-[acyl-carrier protein] reductase alpha subunit: HSD17B8; 17beta-estradiol 17-dehydrogenase / 3beta-hydroxysteroid 3-dehydrogenase: HSD17B7.
- Estradiol-17beta <=> 19-Oxotestosterone. 19-Oxotestosterone + Oxygen + [Reduced NADPH---hemoprotein reductase] <=> Estradiol-17beta + Formate + [Oxidized NADPH---hemoprotein reductase] + H2O (R03087, EC 1.14.14.14). Catalysed by aromatase: 102526537.
- 19-Oxotestosterone <=> 19-Hydroxytestosterone. 19-Hydroxytestosterone + [Reduced NADPH---hemoprotein reductase] + Oxygen <=> 19-Oxotestosterone + [Oxidized NADPH---hemoprotein reductase] + 2 H2O (R04761, EC 1.14.14.14). Catalysed by aromatase: 102526537.
- 19-Hydroxytestosterone <=> Testosterone. Testosterone + [Reduced NADPH---hemoprotein reductase] + Oxygen <=> 19-Hydroxytestosterone + [Oxidized NADPH---hemoprotein reductase] + H2O (R02501, EC 1.14.14.14). Catalysed by aromatase: 102526537.
- Testosterone <=> Androstenediol. Testosterone + H+ + NADH <=> Androstenediol + NAD+ (R02499, EC 1.1.1.145, 5.3.3.1). Catalysed by 3beta-hydroxy-Delta5-steroid dehydrogenase / steroid Delta-isomerase: 102528409.
- Androstenediol <=> Dehydroepiandrosterone. Androstenediol + NAD+ <=> Dehydroepiandrosterone + NADH + H+ (R03406, EC 1.1.1.51). Catalysed by aldo-keto reductase family 1 member C3: 102531609, 102541232, 102541486.
- Androstenediol <=> Dehydroepiandrosterone. Androstenediol + NADP+ <=> Dehydroepiandrosterone + NADPH + H+ (R03407, EC 1.1.1.51). Catalysed by aldo-keto reductase family 1 member C3: 102531609, 102541232, 102541486.
- Estradiol-17beta <=> Estriol. Estradiol-17beta + H+ + Oxygen + NADPH <=> Estriol + NADP+ + H2O (R03089, EC 1.14.14.1). Catalysed by cytochrome P450 family 1 subfamily A1: CYP1A1.
- Estriol <=> 16alpha-Hydroxyestrone. Estriol + NAD+ <=> 16alpha-Hydroxyestrone + NADH + H+ (R04681, EC 1.1.1.62). Catalysed by 17beta-estradiol 17-dehydrogenase: HSD17B1; 17beta-estradiol 17-dehydrogenase / very-long-chain 3-oxoacyl-CoA reductase: 102541138, HSD17B12; 17beta-estradiol 17-dehydrogenase / 3alpha(17beta)-hydroxysteroid dehydrogenase (NAD+): HSD17B2; 17beta-estradiol 17-dehydrogenase / all-trans-retinol dehydrogenase (NAD+) / 3alpha(17beta)-hydroxysteroid dehydrogenase (NAD+): 102527912, 102534817, 107034922; 17beta-estradiol 17-dehydrogenase / 3alpha(17beta)-hydroxysteroid dehydrogenase (NAD+) / 3-oxoacyl-[acyl-carrier protein] reductase alpha subunit: HSD17B8; 17beta-estradiol 17-dehydrogenase / 3beta-hydroxysteroid 3-dehydrogenase: HSD17B7.
- Estriol <=> 16alpha-Hydroxyestrone. Estriol + NADP+ <=> 16alpha-Hydroxyestrone + NADPH + H+ (R04682, EC 1.1.1.62). Catalysed by 17beta-estradiol 17-dehydrogenase: HSD17B1; 17beta-estradiol 17-dehydrogenase / very-long-chain 3-oxoacyl-CoA reductase: 102541138, HSD17B12; 17beta-estradiol 17-dehydrogenase / 3alpha(17beta)-hydroxysteroid dehydrogenase (NAD+): HSD17B2; 17beta-estradiol 17-dehydrogenase / all-trans-retinol dehydrogenase (NAD+) / 3alpha(17beta)-hydroxysteroid dehydrogenase (NAD+): 102527912, 102534817, 107034922; 17beta-estradiol 17-dehydrogenase / 3alpha(17beta)-hydroxysteroid dehydrogenase (NAD+) / 3-oxoacyl-[acyl-carrier protein] reductase alpha subunit: HSD17B8; 17beta-estradiol 17-dehydrogenase / 3beta-hydroxysteroid 3-dehydrogenase: HSD17B7.
- Estrone <=> Estradiol-17beta. Estradiol-17beta + NADP+ <=> Estrone + NADPH + H+ (R02353, EC 1.1.1.51, 1.1.1.62). Catalysed by 17beta-estradiol 17-dehydrogenase: HSD17B1; aldo-keto reductase family 1 member C3: 102531609, 102541232, 102541486; 17beta-estradiol 17-dehydrogenase / very-long-chain 3-oxoacyl-CoA reductase: 102541138, HSD17B12; 17beta-estradiol 17-dehydrogenase / 3alpha(17beta)-hydroxysteroid dehydrogenase (NAD+): HSD17B2; 17beta-estradiol 17-dehydrogenase / all-trans-retinol dehydrogenase (NAD+) / 3alpha(17beta)-hydroxysteroid dehydrogenase (NAD+): 102527912, 102534817, 107034922; 17beta-estradiol 17-dehydrogenase / 3alpha(17beta)-hydroxysteroid dehydrogenase (NAD+) / 3-oxoacyl-[acyl-carrier protein] reductase alpha subunit: HSD17B8; 17beta-estradiol 17-dehydrogenase / 3beta-hydroxysteroid 3-dehydrogenase: HSD17B7.
- Estrone <=> 16alpha-Hydroxyestrone. Estrone + H+ + Oxygen + NADPH <=> 16alpha-Hydroxyestrone + NADP+ + H2O (R02356, EC 1.14.14.1). Catalysed by cytochrome P450 family 3 subfamily A: 102525384, 102527302, 102538990.
- Thymidine <=> dTMP. ATP + Thymidine <=> ADP + dTMP (R01567, EC 2.7.1.21). Catalysed by thymidine kinase: TK1 (102543183), TK2 (102544228).
- dTMP <=> dTDP. dTDP + H2O <=> dTMP + Orthophosphate (R02092, EC 3.6.1.5). Catalysed by apyrase: ENTPD8, ENTPD1, ENTPD3.
- dTDP <=> dTTP. dTTP + H2O <=> dTDP + Orthophosphate (R02095, EC 3.6.1.5). Catalysed by apyrase: ENTPD8, ENTPD1, ENTPD3.
- dTTP <=> dTMP. dTTP + H2O <=> dTMP + Diphosphate (R11323, EC 3.6.1.9, 3.6.1.-). Catalysed by ectonucleotide pyrophosphatase/phosphodiesterase family member 1/3: ENPP1, ENPP3; putative bifunctional nucleoside triphosphate pyrophosphatase / methyltransferase: ASMTL.
- Thymidine <=> dTMP. dTMP + H2O <=> Thymidine + Orthophosphate (R01569, EC 3.1.3.5, 3.1.3.89). Catalysed by 5'-nucleotidase: NT5C1B, NT5C, NT5C1A, NT5C2, NT5M, NT5DC4; 5'-deoxynucleotidase: HDDC2; 5'-nucleotidase: NT5E.
- iGb3-Cer + UDP-N-acetyl-D-galactosamine <=> iGb4-Cer. UDP-N-acetyl-D-galactosamine + iGb3-Cer <=> UDP + iGb4-Cer (R11321, EC 2.4.1.79). Catalysed by galactosylgalactosylglucosylceramide beta-D-acetylgalactosaminyltransferase: B3GALNT1.
- iGb4-Cer + UDP-N-acetyl-D-galactosamine <=> (Gal)2 (GalNAc)2 (Glc)1 (Cer)1. UDP-N-acetyl-D-galactosamine + iGb4-Cer <=> UDP + G02977 (R11322, EC 2.4.1.88). Catalysed by globoside alpha-N-acetylgalactosaminyltransferase: GBGT1 (102544102).
- Thomsen-Friedenreich antigen <=> Sialyl T antigen. CMP-N-acetylneuraminate + Thomsen-Friedenreich antigen <=> CMP + Sialyl T antigen (R05913, EC 2.4.3.4). Catalysed by beta-galactoside alpha-2,3-sialyltransferase (sialyltransferase 4A): ST3GAL1 (102537485); beta-galactoside alpha-2,3-sialyltransferase (sialyltransferase 4B): ST3GAL2 (102538299).
- Sialyl T antigen <=> (Gal)1 (GalNAc)1 (Neu5Ac)2 (Ser/Thr)1. CMP-N-acetylneuraminate + Sialyl T antigen <=> CMP + G00027 (R05914, EC 2.4.3.3, 2.4.3.7). Catalysed by N-acetylgalactosaminide alpha-2,6-sialyltransferase (sialyltransferase 7C): ST6GALNAC3 (102533833); N-acetylgalactosaminide alpha-2,6-sialyltransferase (sialyltransferase 7D): ST6GALNAC4 (116280369); alpha-N-acetylgalactosaminide alpha-2,6-sialyltransferase (sialyltransferase 7A): ST6GALNAC1 (102534303); alpha-N-acetylgalactosaminide alpha-2,6-sialyltransferase (sialyltransferase 7B): ST6GALNAC2 (102534047).
- (GalNAc)1 (GlcNAc)1 (Ser/Thr)1 <=> (Gal)1 (GalNAc)1 (GlcNAc)1 (Ser/Thr)1. UDP-D-galactose + G00031 <=> UDP + G00032 (R07628, EC 2.4.1.-). Catalysed by beta-1,4-galactosyltransferase 5: B4GALT5.
- Biotin <=> Biotinyl-5'-AMP. ATP + Biotin <=> Diphosphate + Biotinyl-5'-AMP (R01074, EC 6.3.4.10, 6.3.4.11, 6.3.4.15, 6.3.4.9). Catalysed by biotin---protein ligase: HLCS (102538594).
- Biotinyl-5'-AMP <=> Holo-[carboxylase]. Biotinyl-5'-AMP + Apo-[carboxylase] <=> AMP + Holo-[carboxylase] (R05145, EC 6.3.4.10, 6.3.4.11, 6.3.4.15, 6.3.4.9). Catalysed by biotin---protein ligase: HLCS.
- HCO3- <=> CO2. HCO3- + H+ <=> CO2 + H2O (R10092, EC 4.2.1.1). Catalysed by carbonic anhydrase: CA13 (102526613), CA8 (102527306), CA3 (102530869), CA1 (102531113), CA6 (102531488), CA12 (102534185), CA5B (102536334), CA5A (102536521), CA14 (102540368), CA9 (102543371), CA7 (102545636); carbonic anhydrase 4: CA4 (102544810).
- Starch <=> alpha-D-Glucose. Starch + H2O <=> D-Glucose + Starch (R01790, EC 3.2.1.3). Catalysed by maltase-glucoamylase: MGAM, MGAM2.
- Starch <=> Dextrin. Starch <=> Dextrin + Maltose (R02112, EC 3.2.1.1). Catalysed by alpha-amylase: 102539440.
- Maltodextrin <=> Maltose. Maltodextrin + H2O <=> Maltose (R11262, EC 3.2.1.1). Catalysed by alpha-amylase: 102539440.
- Maltose <=> D-Glucose. Maltose + H2O <=> 2 D-Glucose (R00028, EC 3.2.1.20). Catalysed by maltase-glucoamylase: MGAM, MGAM2; lysosomal alpha-glucosidase: GAA; neutral alpha-glucosidase C: GANC.
- S-Adenosyl-L-homocysteine <=> S-Adenosyl-L-methionine. S-Adenosyl-L-methionine + Glycine <=> S-Adenosyl-L-homocysteine + Sarcosine (R00367, EC 2.1.1.20). Catalysed by glycine N-methyltransferase: GNMT (102544214).
- 6-Pyruvoyltetrahydropterin <=> 6-Lactoyl-5,6,7,8-tetrahydropterin. 6-Lactoyl-5,6,7,8-tetrahydropterin + NADP+ <=> 6-Pyruvoyltetrahydropterin + NADPH + H+ (R04285, EC 1.1.1.184, 1.1.1.21). Catalysed by aldehyde reductase: AKR1B1; carbonyl reductase 1: CBR1 (102540889).
- 6-Lactoyl-5,6,7,8-tetrahydropterin <=> Tetrahydrobiopterin. Tetrahydrobiopterin + NADP+ <=> 6-Lactoyl-5,6,7,8-tetrahydropterin + NADPH + H+ (R01813, EC 1.1.1.153). Catalysed by sepiapterin reductase: SPR.
- Tetrahydrobiopterin <=> Dihydrobiopterin. Dihydrobiopterin + NADH + H+ <=> Tetrahydrobiopterin + NAD+ (R01793, EC 1.5.1.34). Catalysed by dihydropteridine reductase: QDPR (102538865).
- 7,8-Dihydrobiopterin <=> Sepiapterin. 7,8-Dihydrobiopterin + NADP+ <=> Sepiapterin + NADPH + H+ (R02975, EC 1.1.1.153, 1.1.1.184). Catalysed by sepiapterin reductase: SPR; carbonyl reductase 1: CBR1.
- Tetrahydrobiopterin <=> Dihydrobiopterin. Dihydrobiopterin + NADPH + H+ <=> Tetrahydrobiopterin + NADP+ (R01794, EC 1.5.1.34). Catalysed by dihydropteridine reductase: QDPR.
- Tetrahydrobiopterin <=> 4a-Hydroxytetrahydrobiopterin. L-Phenylalanine + Tetrahydrobiopterin + Oxygen <=> L-Tyrosine + 4a-Hydroxytetrahydrobiopterin (R07211, EC 1.14.16.1). Catalysed by phenylalanine-4-hydroxylase: PAH.
- 4a-Hydroxytetrahydrobiopterin <=> Dihydrobiopterin. 4a-Hydroxytetrahydrobiopterin <=> Dihydrobiopterin + H2O (R04734, EC 4.2.1.96). Catalysed by 4a-hydroxytetrahydrobiopterin dehydratase: PCBD2 (102525317), PCBD1 (102528293), 102541840.
- Tetrahydrobiopterin <=> 4a-Hydroxytetrahydrobiopterin. L-Tyrosine + Tetrahydrobiopterin + Oxygen <=> 3,4-Dihydroxy-L-phenylalanine + 4a-Hydroxytetrahydrobiopterin (R07212, EC 1.14.16.2). Catalysed by tyrosine 3-monooxygenase: TH.
- Tetrahydrobiopterin <=> 4a-Hydroxytetrahydrobiopterin. L-Tryptophan + Tetrahydrobiopterin + Oxygen <=> 5-Hydroxy-L-tryptophan + 4a-Hydroxytetrahydrobiopterin (R07213, EC 1.14.16.4). Catalysed by tryptophan 5-monooxygenase: TPH1, TPH2.
- Tetrahydrobiopterin <=> 6-(1'-Hydroxy-2'-oxopropyl)-tetrahydropterin. Tetrahydrobiopterin + NADP+ <=> 6-(1'-Hydroxy-2'-oxopropyl)-tetrahydropterin + NADPH + H+ (R11764, EC 1.1.1.21). Catalysed by aldehyde reductase: AKR1B1.
- 6-(1'-Hydroxy-2'-oxopropyl)-tetrahydropterin <=> 6-Pyruvoyltetrahydropterin. 6-(1'-Hydroxy-2'-oxopropyl)-tetrahydropterin + NADP+ <=> 6-Pyruvoyltetrahydropterin + NADPH + H+ (R11763, EC 1.1.1.153, 1.1.1.213). Catalysed by sepiapterin reductase: SPR; aldo-keto reductase family 1 member C3: 102531609, 102541232, 102541486.
- Tetrahydrobiopterin <=> 7,8-Dihydrobiopterin. Tetrahydrobiopterin + NADP+ <=> 7,8-Dihydrobiopterin + NADPH + H+ (R11765, EC 1.5.1.3). Catalysed by dihydrofolate reductase: DHFR.
- Naringenin <=> Naringenin 7-O-beta-D-glucoside. Naringenin 7-O-beta-D-glucoside + H2O <=> Naringenin + beta-D-Glucose (R13081, EC 3.2.1.21). Catalysed by beta-glucosidase: 102526703.
- N-Acetylneuraminate <=> N-Acetyl-D-mannosamine. N-Acetylneuraminate <=> N-Acetyl-D-mannosamine + Pyruvate (R01811, EC 4.1.3.3). Catalysed by N-acetylneuraminate lyase: NPL (102540096).
- Tyramine <=> 4-Hydroxyphenylacetaldehyde. Tyramine + H2O + Oxygen <=> 4-Hydroxyphenylacetaldehyde + Ammonia + Hydrogen peroxide (R02382, EC 1.4.3.21, 1.4.3.4). Catalysed by monoamine oxidase: MAOA, MAOB; primary-amine oxidase: AOC2.
- Very-long-chain acyl-CoA <=> Very-long-chain trans-2,3-dehydroacyl-CoA. Very-long-chain acyl-CoA + NADP+ <=> Very-long-chain trans-2,3-dehydroacyl-CoA + NADPH + H+ (R10828, EC 1.3.1.93). Catalysed by very-long-chain enoyl-CoA reductase: TECR (102545694).
- 1,3-Diaminopropane <=> 3-Aminopropanal. 1,3-Diaminopropane + Oxygen + H2O <=> 3-Aminopropanal + Ammonia + Hydrogen peroxide (R03139, EC 1.4.3.21). Catalysed by primary-amine oxidase: AOC2.
- (S)-4-Hydroxymandelonitrile <=> Dhurrin. Dhurrin + H2O <=> (S)-4-Hydroxymandelonitrile + beta-D-Glucose (R10035, EC 3.2.1.21). Catalysed by beta-glucosidase: 102526703.
- Sphinganine <=> Sphinganine 1-phosphate. ATP + Sphinganine <=> ADP + Sphinganine 1-phosphate (R02976, EC 2.7.1.91). Catalysed by sphingosine kinase: SPHK2, SPHK1.
- Sphinganine 1-phosphate <=> Ethanolamine phosphate. Sphinganine 1-phosphate <=> Ethanolamine phosphate + Hexadecanal (R02464, EC 4.1.2.27). Catalysed by sphinganine-1-phosphate aldolase: SGPL1.
- Ethanolamine phosphate <=> Acetaldehyde. Ethanolamine phosphate + H2O <=> Acetaldehyde + Ammonia + Orthophosphate (R00748, EC 4.2.3.2). Catalysed by ethanolamine-phosphate phospho-lyase: ETNPPL (102540016).
- Sphinganine <=> Dihydroceramide. Dihydroceramide + H2O <=> Fatty acid + Sphinganine (R06518, EC 3.5.1.23). Catalysed by dihydroceramidase: ACER3 (102542262); acid ceramidase: ASAH1; neutral ceramidase: ASAH2.
- Sphinganine <=> Sphinganine 1-phosphate. Sphinganine 1-phosphate + H2O <=> Sphinganine + Orthophosphate (R06520, EC 3.1.3.4). Catalysed by phospholipid phosphatase: PLPP2, PLPP1, PLPP3; sphingosine-1-phosphate phosphatase 1: SGPP1 (102535101); sphingosine-1-phosphate phosphotase 2: SGPP2 (102543563).
- Phytosphingosine <=> Phytoceramide. Phytoceramide + H2O <=> Fatty acid + Phytosphingosine (R06528, EC 3.5.1.23). Catalysed by acid ceramidase: ASAH1; neutral ceramidase: ASAH2.
- N-Acylsphingosine <=> Ceramide 1-phosphate. ATP + N-Acylsphingosine <=> ADP + Ceramide 1-phosphate (R01495, EC 2.7.1.138). Catalysed by ceramide kinase: CERK (102534863).
- N-Acylsphingosine <=> Sphingosine. Acyl-CoA + Sphingosine <=> CoA + N-Acylsphingosine (R01496, EC 2.3.1.291, 2.3.1.297, 2.3.1.298, 2.3.1.299). Catalysed by sphingoid base N-stearoyltransferase: CERS1; sphingoid base N-palmitoyltransferase: CERS6, CERS5; very-long-chain ceramide synthase: CERS4, CERS2; very-long-chain ceramide synthase / ultra-long-chain ceramide synthase: CERS3.
- Sphingosine <=> Psychosine. UDP-alpha-D-galactose + Sphingosine <=> UDP + Psychosine (R01928, EC 2.4.1.47). Catalysed by ceramide galactosyltransferase: UGT8.
- Sphingosine <=> Sphingosine 1-phosphate. Sphingosine 1-phosphate + H2O <=> Sphingosine + Orthophosphate (R06521, EC 3.1.3.4). Catalysed by phospholipid phosphatase: PLPP2, PLPP1, PLPP3; sphingosine-1-phosphate phosphatase 1: SGPP1; sphingosine-1-phosphate phosphotase 2: SGPP2.
- Sphingosine <=> Psychosine. Psychosine + H2O <=> D-Galactose + Sphingosine (R13179, EC 3.2.1.46). Catalysed by galactosylceramidase: GALC (102528269).
- N-Acylsphingosine <=> Glucosylceramide. Glucosylceramide + H2O <=> D-Glucose + N-Acylsphingosine (R01498, EC 3.2.1.45). Catalysed by glucosylceramidase: GBA1 (102544022); non-lysosomal glucosylceramidase: GBA2 (102542120).
- N-Acylsphingosine <=> Sphingomyelin. Sphingomyelin + H2O <=> N-Acylsphingosine + Choline phosphate (R02541, EC 3.1.4.12). Catalysed by sphingomyelin phosphodiesterase: SMPD1 (102537379); sphingomyelin phosphodiesterase 2: SMPD2 (102532928); sphingomyelin phosphodiesterase 3: SMPD3 (102538744); sphingomyelin phosphodiesterase 4: SMPD4 (102531281); ectonucleotide pyrophosphatase/phosphodiesterase family member 7: 102524934, ENPP7 (102537770).
- N-Acylsphingosine <=> Galactosylceramide. Galactosylceramide + H2O <=> D-Galactose + N-Acylsphingosine (R03617, EC 3.2.1.46). Catalysed by galactosylceramidase: GALC.
- Galactosylceramide <=> GM4. Galactosylceramide + N-Acetylneuraminate <=> GM4 + H2O (R04018, EC 3.2.1.18). Catalysed by sialidase-1: NEU1 (102527171); sialidase-2/3/4: NEU3 (102537971), NEU4 (102544152), NEU2 (102545731).
- Galactosylceramide <=> Sulfatide. Sulfatide + H2O <=> Galactosylceramide + Sulfate (R04856, EC 3.1.6.8). Catalysed by arylsulfatase A: ARSA (102543326).
- N-Acylsphingosine <=> Ceramide 1-phosphate. Ceramide 1-phosphate + H2O <=> N-Acylsphingosine + Orthophosphate (R06522, EC 3.1.3.4). Catalysed by phospholipid phosphatase: PLPP2, PLPP1, PLPP3; sphingosine-1-phosphate phosphatase 1: SGPP1; sphingosine-1-phosphate phosphotase 2: SGPP2.
- N-Acylsphingosine <=> Sphingomyelin. N-Acylsphingosine + Phosphatidylcholine <=> Sphingomyelin + 1,2-Diacyl-sn-glycerol (R08969, EC 2.7.8.27). Catalysed by sphingomyelin synthase / ceramide phosphoethanolamine synthase / phosphatidylethanolamine phospholipase C: SGMS1 (102529758), SGMS2 (102542154).
- S-(Hydroxymethyl)glutathione <=> S-Formylglutathione. S-(Hydroxymethyl)glutathione + NAD+ <=> S-Formylglutathione + NADH + H+ (R06983, EC 1.1.1.284). Catalysed by S-(hydroxymethyl)glutathione dehydrogenase / alcohol dehydrogenase: ADH5.
- S-Formylglutathione <=> Formate. S-Formylglutathione + H2O <=> Formate + Glutathione (R00527, EC 3.1.2.12). Catalysed by S-formylglutathione hydrolase: ESD (102532124).
- (GlcNAc)2 (Man)5 (Asn)1 <=> (GlcNAc)3 (Man)5 (Asn)1. UDP-N-acetyl-D-glucosamine + G00012 <=> UDP + G00013 (R05983, EC 2.4.1.101). Catalysed by alpha-1,3-mannosyl-glycoprotein beta-1,2-N-acetylglucosaminyltransferase: MGAT1 (102525390).
- (GalNAc)2 (GlcA)1 (S)2 <=> DWA-2. G12336 + H2O <=> DWA-2 + N-Acetylgalactosamine 4-sulfate (R07825, EC 3.2.1.35). Catalysed by hyaluronoglucosaminidase: 102533074, HYAL4, SPAM1, HYAL3, HYAL2.
- Molybdoenzyme molybdenum cofactor <=> Thio-molybdenum cofactor. Molybdoenzyme molybdenum cofactor + L-Cysteine + Reduced acceptor + H+ <=> Thio-molybdenum cofactor + L-Alanine + H2O + Acceptor (R11583, EC 2.8.1.9). Catalysed by molybdenum cofactor sulfurtransferase: MOCOS (102537794).
- Dopamine <=> 3,4-Dihydroxyphenylacetaldehyde. Dopamine + H2O + Oxygen <=> 3,4-Dihydroxyphenylacetaldehyde + Ammonia + Hydrogen peroxide (R04300, EC 1.4.3.21, 1.4.3.4). Catalysed by monoamine oxidase: MAOA, MAOB; primary-amine oxidase: AOC2.
- Dopamine <=> 3-Methoxytyramine. S-Adenosyl-L-methionine + Dopamine <=> S-Adenosyl-L-homocysteine + 3-Methoxytyramine (R04301, EC 2.1.1.6). Catalysed by catechol O-methyltransferase: COMT (102528864), TOMT (107033453).
- 3-Methoxytyramine <=> 3-Methoxy-4-hydroxyphenylacetaldehyde. 3-Methoxytyramine + H2O + Oxygen <=> 3-Methoxy-4-hydroxyphenylacetaldehyde + Hydrogen peroxide + Ammonia (R04890, EC 1.4.3.4). Catalysed by monoamine oxidase: MAOA, MAOB.
- 3-Methoxy-4-hydroxyphenylacetaldehyde <=> Homovanillate. 3-Methoxy-4-hydroxyphenylacetaldehyde + NAD+ + H2O <=> Homovanillate + NADH + H+ (R04888, EC 1.2.1.5). Catalysed by aldehyde dehydrogenase (NAD(P)+): ALDH3B2, ALDH3A1.
- Homovanillate <=> 3,4-Dihydroxyphenylacetate. S-Adenosyl-L-methionine + 3,4-Dihydroxyphenylacetate <=> S-Adenosyl-L-homocysteine + Homovanillate (R03304, EC 2.1.1.6). Catalysed by catechol O-methyltransferase: COMT, TOMT.
- 3-Methoxy-4-hydroxyphenylacetaldehyde <=> Homovanillate. 3-Methoxy-4-hydroxyphenylacetaldehyde + NADP+ + H2O <=> Homovanillate + NADPH + H+ (R04889, EC 1.2.1.5). Catalysed by aldehyde dehydrogenase (NAD(P)+): ALDH3B2, ALDH3A1.
- gamma-L-Glutamyl-L-cysteine <=> 5-Oxoproline + L-Cysteine (R02743, EC 4.3.2.9). Catalysed by gamma-glutamylcyclotransferase: GGCT (102542935).
- 5-Oxoproline <=> L-Glutamate. ATP + 5-Oxoproline + 2 H2O <=> ADP + Orthophosphate + L-Glutamate (R00251, EC 3.5.2.9). Catalysed by 5-oxoprolinase (ATP-hydrolysing): OPLAH (102536515).
- Propanoate <=> Propanoyl-CoA. ATP + Propanoate + CoA <=> AMP + Diphosphate + Propanoyl-CoA (R00925, EC 6.2.1.1, 6.2.1.17). Catalysed by acetyl-CoA synthetase: ACSS1, ACSS2; propionyl-CoA synthetase: ACSS3 (102540030).
- D-Tagatose 6-phosphate <=> D-Tagatose 1,6-bisphosphate. D-Tagatose 6-phosphate + ATP <=> D-Tagatose 1,6-bisphosphate + ADP (R03236, EC 2.7.1.11). Catalysed by 6-phosphofructokinase 1: PFKM, PFKL, PFKP.
- D-Tagatose 6-phosphate <=> D-Tagatose 1,6-bisphosphate. CTP + D-Tagatose 6-phosphate <=> CDP + D-Tagatose 1,6-bisphosphate (R03237, EC 2.7.1.11). Catalysed by 6-phosphofructokinase 1: PFKM, PFKL, PFKP.
- D-Tagatose 6-phosphate <=> D-Tagatose 1,6-bisphosphate. UTP + D-Tagatose 6-phosphate <=> UDP + D-Tagatose 1,6-bisphosphate (R03238, EC 2.7.1.11). Catalysed by 6-phosphofructokinase 1: PFKM, PFKL, PFKP.
- D-Tagatose 6-phosphate <=> D-Tagatose 1,6-bisphosphate. ITP + D-Tagatose 6-phosphate <=> IDP + D-Tagatose 1,6-bisphosphate (R03239, EC 2.7.1.11). Catalysed by 6-phosphofructokinase 1: PFKM, PFKL, PFKP.
- D-myo-Inositol 1,4,5-trisphosphate <=> 1D-myo-Inositol 1,4-bisphosphate. D-myo-Inositol 1,4,5-trisphosphate + H2O <=> 1D-myo-Inositol 1,4-bisphosphate + Orthophosphate (R03394, EC 3.1.3.56). Catalysed by inositol polyphosphate 5-phosphatase INPP5A: INPP5A; inositol polyphosphate 5-phosphatase INPP5J/K: INPP5J, INPP5K.
- 1D-myo-Inositol 1,4-bisphosphate <=> myo-Inositol 4-phosphate. 1D-myo-Inositol 1,4-bisphosphate + H2O <=> myo-Inositol 4-phosphate + Orthophosphate (R03393, EC 3.1.3.57). Catalysed by inositol polyphosphate 1-phosphatase: INPP1.
